Arginine and proline metabolism in an organism or community that the file does not name
Subsystem of Product (YiannisVasilas/Project), a genome-scale metabolic model of an organism or community that the file does not name. It holds 13 reactions and 20 genes.
The model file names no subsystems; reactions are grouped by the subsystem or pathway that their identifiers have in BiGG, VMH, KEGG or MetaCyc, so a group may be only a fragment of its pathway.

1. aldehyde dehydrogenase (ABUTD), EC 1.2.1.-, 1.2.1.19, 1.2.1.3
   4-Aminobutyraldehyde + H2O + NAD <-> 4-Aminobutanoate + 2 H + NADH  (cytosol)
   Genes: 107_40

2. pyrroline-5-carboxylate reductase (HPROx), EC 1.5.1.12, 1.5.1.2
   trans-4-Hydroxy-L-proline + NAD <-> L-1-Pyrroline-3-hydroxy-5-carboxylate + 2 H + NADH  (cytosol)
   Genes: 136_4

3. gamma-glutamyl kinase (GLU5K), EC 2.7.2.11
   ATP + L-Glutamate -> ADP + L-Glutamyl5-phosphate  (cytosol)
   Genes: 105_39 or 10_12 or 10_11 or 111_20

4. gamma-glutamyl phosphate reductase (G5DHx), EC 1.2.1.41
   L-Glutamate5-semialdehyde + NADP + Orthophosphate <-> L-Glutamyl5-phosphate + H + NADPH  (cytosol)
   Genes: 10_12 or 10_11 or 137_13

5. argininosuccinate lyase (ARGSL), EC 4.3.2.1
   N-(L-Arginino)succinate <-> L-Arginine + Fumarate  (cytosol)
   Genes: 73_122 or 69_64

6. L-arginine carboxy-lyase (agmatine-forming) (ARGDC), EC 4.1.1.19
   L-Arginine + H -> Agmatine + CO2  (cytosol)

7. agmatinase (AGMT), EC 3.5.3.11
   Agmatine + H2O <-> Putrescine + Urea  (cytosol)
   Genes: 83_11 or 16_28 or 111_94

8. bifunctional ornithine acetyltransferase/N-acetylglutamate synthase protein (ACGS), EC 2.3.1.1
   Acetyl-CoA + L-Glutamate -> N-Acetyl-L-glutamate + CoA + H  (cytosol)
   Genes: 40_25

9. acetylglutamate kinase (ACGK), EC 2.7.2.8
   N-Acetyl-L-glutamate + ATP -> N-Acetyl-L-glutamate5-phosphate + ADP  (cytosol)
   Genes: 105_39 or 148_14 or 10_11

10. acetylornithine deacetylase (ACODA), EC 3.5.1.14, 3.5.1.16
   N-Acetylornithine + H2O <-> Acetate + L-Ornithine  (cytosol)
   Genes: 66_15 or 114_23 or 83_55 or 129_44 or 109_96

11. ornithine cyclodeaminase (ORNCD), EC 4.3.1.12
   L-Ornithine <-> NH3 + L-Proline  (cytosol)
   Genes: 127_54

12. pyrroline-5-carboxylate reductase (PRO1x), EC 1.5.1.2, 1.5.99.8
   NAD + L-Proline <-> (S)-1-Pyrroline-5-carboxylate + 2 H + NADH  (cytosol)
   Genes: 136_4

13. L-glutamate 5-semialdehyde dehydratase (spontaneous) (G5SADs)
   L-Glutamate5-semialdehyde -> (S)-1-Pyrroline-5-carboxylate + H2O + H  (cytosol)